One subsystem of MJR8396C (wtscott31/megasphaera-mjr8396c-gem), a genome-scale metabolic model of an organism or community that the file does not name: 6 reactions and 4 genes.

1. S-Adenosyl-L-homocysteine hydrolase, EC 3.13.2.1
   H2O + S-Adenosyl-homocysteine <=> Homocysteine + Adenosine  (cytosol)
   Genes: KQ958202_1_52

2. 5-Methyltetrahydropteroyltri-L-glutamate:L-homocysteine S-methyltransferase, EC 2.1.1.14
   Homocysteine + 5-Methyltetrahydropteroyltri-L-glutamate => L-Methionine + Tetrahydropteroyltri-L-glutamate  (cytosol)

3. ATP:L-methionine S-adenosyltransferase, EC 2.5.1.6
   H2O + ATP + L-Methionine => PPi + Phosphate + H+ + S-Adenosyl-L-methionine  (cytosol)
   Genes: KQ958150_1_17 or KQ958206_1_139

4. 5-methyltetrahydropteroyltri-L-glutamate:L-selenohomocysteine Se-methyltransferase, EC 2.1.1.13
   5-Methyltetrahydropteroyltri-L-glutamate + Selenohomocysteine <=> Tetrahydropteroyltri-L-glutamate + Selenomethionine  (cytosol)
   Genes: KQ958176_1_52

5. ATP:L-selenomethione S-adenosyltransferase, EC 2.5.1.6
   H2O + ATP + Selenomethionine => PPi + Phosphate + H+ + Se-Adenosylselenomethionine  (cytosol)
   Genes: KQ958150_1_17 or KQ958206_1_139

6. Se-Adenosylselenohomocysteine hydrolase, EC 3.13.2.1
   H2O + Se-Adenosylselenohomocysteine <=> Adenosine + Selenohomocysteine  (cytosol)
   Genes: KQ958202_1_52

Genes: KQ958150_1_17, KQ958206_1_139, KQ958202_1_52, KQ958176_1_52

Subsystem: S-adenosyl-L-methionine cycle II